Cardiolipin Biosynthesis CL(18:2(9Z,12Z)/18:2(9Z,12Z)/18:2(9Z,12Z)/16:1(8Z)) (SMP0217683)

Organism: Homo sapiens
Category: Metabolite Pathway / Metabolic

Summary
Cardiolipin (CL) is an important component of the inner mitochondrial membrane where it constitutes about 20% of the total lipid composition. It is essential for the optimal function of numerous enzymes that are involved in mitochondrial energy metabolism (Wikipedia). Cardiolipin biosynthesis occurs mainly in the mitochondria, but there also exists an alternative synthesis route for CDP-diacylglycerol that takes place in the endoplasmic reticulum. This second route may supplement this pathway. All membrane-localized enzymes are coloured dark green in the image. First, dihydroxyacetone phosphate (or glycerone phosphate) from glycolysis is used by the cytosolic enzyme glycerol-3-phosphate dehydrogenase [NAD(+)] to synthesize sn-glycerol 3-phosphate. Second, the mitochondrial outer membrane enzyme glycerol-3-phosphate acyltransferase esterifies an acyl-group to the sn-1 position of sn-glycerol 3-phosphate to form 1-acyl-sn-glycerol 3-phosphate (lysophosphatidic acid or LPA). Third, the enzyme 1-acyl-sn-glycerol-3-phosphate acyltransferase converts LPA into phosphatidic acid (PA or 1,2-diacyl-sn-glycerol 3-phosphate) by esterifying an acyl-group to the sn-2 position of the glycerol backbone. PA is then transferred to the inner mitochondrial membrane to continue cardiolipin synthesis. Fourth, magnesium-dependent phosphatidate cytidylyltransferase catalyzes the conversion of PA into CDP-diacylglycerol. Fifth, CDP-diacylglycerol--glycerol-3-phosphate 3-phosphatidyltransferase synthesizes phosphatidylglycerophosphate (PGP). Sixth, phosphatidylglycerophosphatase and protein-tyrosine phosphatase dephosphorylates PGP to form phosphatidylglycerol (PG). Last, cardiolipin synthase catalyzes the synthesis of cardiolipin by transferring a phosphatidyl group from a second CDP-diacylglycerol to PG. It requires a divalent metal cation cofactor.

References
PMID 16678169, PMID 21173190, PMID 22409430, PMID 16460752, PMID 24549054, PMID 7772607, PMID 14702039, PMID 17974005